One subsystem of AGORA2 Streptococcus agalactiae FSL S3 268, a genome-scale metabolic model of Streptococcus agalactiae FSL S3 268, version 2.01: 32 reactions and 43 genes.

1. 6-phospho-beta-glucosidase, EC 3.2.1.86
   H2O + Salicin 6-phosphate => 2-(Hydroxymethyl)phenol + D-Glucose 6-phosphate  (cytosol)
   Genes: SAG0044_RS111985 or WP_000215677.1

2. alpha-D-Glucose 6-phosphate ketol-isomerase, EC 5.3.1.9
   D-Glucose 6-phosphate <=> beta-D-glucose 6-phosphate  (cytosol)
   Genes: SAG0044_RS111255 or QOR44_RS02235

3. beta-D-Glucose 6-phosphate ketol-isomerase, EC 5.3.1.9
   beta-D-glucose 6-phosphate <=> D-Fructose 6-phosphate  (cytosol)
   Genes: SAG0044_RS111255 or QOR44_RS02235

4. Phosphofructokinase, EC 2.7.1.11
   ATP + D-Fructose 6-phosphate => ADP + D-Fructose 1,6-bisphosphate + H+  (cytosol)
   Genes: 1154802.3.1169_22.peg

5. Fructose-Bisphosphate Aldolase, EC 4.1.2.13
   D-Fructose 1,6-bisphosphate <=> Dihydroxyacetone phosphate + Glyceraldehyde 3-phosphate  (cytosol)
   Genes: 1154802.3.1219_5.peg

6. Triose-Phosphate Isomerase, EC 5.3.1.1
   Dihydroxyacetone phosphate <=> Glyceraldehyde 3-phosphate  (cytosol)
   Genes: 1154802.3.260_45.peg

7. glyceraldehyde-3-phosphate dehydrogenase (NADP+) irreversible
   Glyceraldehyde 3-phosphate + H2O + NADP+ => 3-Phospho-D-glycerate + 2 H+ + NADPH  (cytosol)
   Genes: SAG0044_RS111835

8. Phosphoglycerate Kinase, EC 2.7.2.3
   3-Phospho-D-glycerate + ATP <=> 3-Phospho-D-glyceroyl phosphate + ADP  (cytosol)
   Genes: 1154802.3.1788_30.peg

9. Glyceraldehyde-3-Phosphate Dehydrogenase, EC 1.2.1.12, 1.2.1.59
   Glyceraldehyde 3-phosphate + NAD+ + phosphate <=> 3-Phospho-D-glyceroyl phosphate + H+ + NADH  (cytosol)

10. D-Glyceraldehyde-3-phosphate:NADP+ oxidoreductase(phosphorylating), EC 1.2.1.13, 1.2.1.59
   Glyceraldehyde 3-phosphate + NADP+ + phosphate <=> 3-Phospho-D-glyceroyl phosphate + H+ + NADPH  (cytosol)
   Genes: 1154802.3.1902_12.peg

11. Phosphoglycerate Mutase, EC 5.4.2.1, 5.4.2.11, 5.4.2.12
   D-Glycerate 2-phosphate <=> 3-Phospho-D-glycerate  (cytosol)
   Genes: 1154802.3.259_33.peg

12. Fructose-Bisphosphatase, EC 3.1.3.11
   D-Fructose 1,6-bisphosphate + H2O => D-Fructose 6-phosphate + phosphate  (cytosol)
   Genes: 1154802.3.9_9.peg

13. Glucose-6-Phosphate Isomerase, EC 5.3.1.9
   D-Glucose 6-phosphate <=> D-Fructose 6-phosphate  (cytosol)
   Genes: 1154802.3.2027_27.peg

14. Phosphoglucomutase, EC 5.4.2.2, 5.4.2.5, 5.4.2.8
   D-Glucose 1-phosphate <=> D-Glucose 6-phosphate  (cytosol)
   Genes: WP_000222544.1 or WP_001106848.1 or SAG0044_RS118030

15. Salicin 6 phosphate glucohydrolase, EC 3.2.1.86
   H2O + Salicin 6-phosphate => 2-(Hydroxymethyl)phenol + beta-D-glucose 6-phosphate  (cytosol)
   Genes: (SAG0044_RS111985 or WP_000215677.1) or (SAG0044_RS111985 or WP_000215677.1)

16. Arbutin 6-phosphate glucohydrolase, EC 3.2.1.86
   Arbutin 6-phosphate + H2O => D-Glucose 6-phosphate + Hydroquinone  (cytosol)
   Genes: WP_000215677.1 or SAG0044_RS111985

17. Arbutin 6-phosphate glucohydrolase, EC 3.2.1.86
   Arbutin 6-phosphate + H2O => beta-D-glucose 6-phosphate + Hydroquinone  (cytosol)
   Genes: (WP_000215677.1 or SAG0044_RS111985) or (SAG0044_RS111985 or WP_000215677.1)

18. Acetyl Coenzyme A Synthetase, EC 6.2.1.1
   Acetate + ATP + CoA => Acetyl-CoA + AMP + Diphosphate  (cytosol)

19. pyruvate dehydrogenase (dihydrolipoamide) reversible, EC 2.3.1.12
   S-Acetyldihydrolipoamide + CoA <=> Acetyl-CoA + dihydrolipoamide  (cytosol)
   Genes: SAG0044_RS117185

20. pyruvate dehydrogenase (dihydrolipoamide dehydrogenase), EC 1.8.1.4
   dihydrolipoamide + NAD+ => H+ + lipoamide + NADH  (cytosol)
   Genes: SAG0044_RS117190 or SAG0044_RS113135

21. alcohol dehydrogenase (ethanol), EC 1.1.1.1, 1.1.1.71
   Ethanol + NAD+ <=> Acetaldehyde + H+ + NADH  (cytosol)
   Genes: (SAG0044_RS113900 or SAG0044_RS113905 or QOR44_RS07990) or (SAG0044_RS113900 or SAG0044_RS113905 or QOR44_RS07990)

22. 6-phospho-beta-glucosidase, EC 3.2.1.86
   6-Phospho-beta-D-glucosyl-(1,4)-D-glucose + H2O => D-Glucose 6-phosphate + D-glucose  (cytosol)
   Genes: (SAG0044_RS111985 or WP_000215677.1) or (WP_000215677.1 or SAG0044_RS111985)

23. aldose 1-epimerase (glucose), reversible, EC 5.1.3.3
   beta D-glucose <=> D-glucose  (cytosol)
   Genes: SAG0044_RS120935 or QOR44_RS02455

24. Hexokinase (D-Glucose:ATP), EC 2.7.1.1, 2.7.1.2
   ATP + D-glucose => ADP + D-Glucose 6-phosphate + H+  (cytosol)
   Genes: SAG0044_RS112260 or QOR44_RS02610

25. Enolase, EC 4.2.1.11
   D-Glycerate 2-phosphate <=> H2O + Phosphoenolpyruvate  (cytosol)
   Genes: 1154802.3.151_3.peg

26. Pyruvate Kinase, EC 2.7.1.40
   ADP + H+ + Phosphoenolpyruvate => ATP + Pyruvate  (cytosol)
   Genes: 1154802.3.1168_36.peg

27. L-Lactate Dehydrogenase, EC 1.1.1.27
   L-lactate + NAD+ <=> H+ + NADH + Pyruvate  (cytosol)
   Genes: (QOR44_RS04470 or SAG0044_RS120280 or SAG0044_RS115160 or WP_000197054.1) or (SAG0044_RS120280 or SAG0044_RS115160 or WP_000197054.1 or QOR44_RS04470)

28. Pyruvate,phosphate dikinase., EC 2.7.9.1
   ATP + phosphate + Pyruvate => AMP + H+ + Phosphoenolpyruvate + Diphosphate  (cytosol)
   Genes: SAG0044_RS118585 or WP_000448257.1

29. fructose-1-phosphate kinase, EC 2.7.1.56
   ATP + D-Fructose 1-phosphate => ADP + D-Fructose 1,6-bisphosphate + H+  (cytosol)
   Genes: (SAG0044_RS114420 or WP_000604242.1) and (SAG0044_RS118000 or WP_000640754.1)

30. glucose-1-phosphate adenylyltransferase, EC 2.7.7.27
   ATP + D-Glucose 1-phosphate + H+ => ADP alpha-D-glucoside(2-) + Diphosphate  (cytosol)
   Genes: (QOR44_RS04090 or SAG0044_RS116020) and SAG0044_RS116015

31. ATPD-glucose 6-phosphotransferase, EC 2.7.1.1
   ATP + beta D-glucose => ADP + beta-D-glucose 6-phosphate + H+  (cytosol)
   Genes: QOR44_RS02610 or SAG0044_RS112260

32. Phosphofructokinase, EC 2.7.1.11
   ATP + D-Tagatose 6-phosphate => ADP + H+ + D-Tagatose 1,6-biphosphate  (cytosol)
   Genes: ((WP_000640754.1 or SAG0044_RS118000) and (SAG0044_RS114420 or WP_000604242.1)) or SAG0044_RS115405 or SAG0044_RS116545

Genes: SAG0044_RS111985, WP_000215677.1, SAG0044_RS113900, SAG0044_RS113905, QOR44_RS07990, SAG0044_RS111835, 1154802.3.151_3.peg, 1154802.3.1219_5.peg, 1154802.3.9_9.peg, SAG0044_RS114420, WP_000604242.1, SAG0044_RS118000, WP_000640754.1, SAG0044_RS111255, QOR44_RS02235, SAG0044_RS120935, QOR44_RS02455, 1154802.3.1902_12.peg, QOR44_RS04090, SAG0044_RS116020, SAG0044_RS116015, SAG0044_RS112260, QOR44_RS02610, QOR44_RS04470, SAG0044_RS120280, SAG0044_RS115160, WP_000197054.1, SAG0044_RS117185, SAG0044_RS117190, SAG0044_RS113135, 1154802.3.1169_22.peg, SAG0044_RS115405, SAG0044_RS116545, 1154802.3.2027_27.peg, 1154802.3.1788_30.peg, 1154802.3.259_33.peg, WP_000222544.1, WP_001106848.1, SAG0044_RS118030, SAG0044_RS118585, WP_000448257.1, 1154802.3.1168_36.peg, 1154802.3.260_45.peg

Subsystem: Glycolysis/gluconeogenesis